One subsystem of AGORA2 Streptococcus mutans 24, a genome-scale metabolic model of Streptococcus mutans 24, version 2.01: 4 reactions and 7 genes.

- Adenine + 5-Phospho-alpha-D-ribose 1-diphosphate => AMP + Diphosphate in the cytosol. Adenine Phosphoribosyltransferase (EC 2.4.2.7, 2.4.2.8), encoded by I6L88_RS02370 [WP_002263078.1] or SMU99_RS05235.
- Guanine + 5-Phospho-alpha-D-ribose 1-diphosphate => GMP + Diphosphate in the cytosol. Guanine Phosphoribosyltransferase (EC 2.4.2.22, 2.4.2.7, 2.4.2.8), encoded by SMU99_RS03740 or hpt [WP_002262637.1].
- Hypoxanthine + 5-Phospho-alpha-D-ribose 1-diphosphate => IMP + Diphosphate in the cytosol. Hypoxanthine Phosphoribosyltransferase (Hypoxanthine) (EC 2.4.2.8), encoded by SMU99_RS03740 or hpt [WP_002262637.1].
- 5-Phospho-alpha-D-ribose 1-diphosphate + uracil => Diphosphate + UMP in the cytosol. uracil phosphoribosyltransferase (EC 2.4.2.9), encoded by SMU99_RS00480 and (SMU99_RS00480 or upp [WP_002262598.1] or SMU99_RS05470).

Subsystem: Nucleotide salvage pathway